# Histidine Biosynthesis (SMP0403900)

Organism: Escherichia coli O111:H- str. 11128
Category: Metabolite Pathway / Metabolic
Propagated by homology from SMP0000830

## Summary
Histidine biosynthesis starts with a product of PRPP biosynthesis pathway, phosphoribosyl pyrophosphate which interacts with a hydrogen ion through an ATP phosphoribosyltransferase resulting in an pyrophosphate and a phosphoribosyl-ATP. The phosphoribosyl-ATP interacts with water through a phosphoribosyl-AMP cyclohydrolase / phosphoribosyl-ATP pyrophosphatase resulting in the release of pyrophosphate, hydrogen ion and a phosphoribosyl-AMP. The same enzyme proceeds to interact with phosphoribosyl-AMP and water resulting in a 1-(5'-Phosphoribosyl)-5-amino-4-imidazolecarboxamide. The product is then isomerized by a N-(5'-phospho-L-ribosyl-formimino)-5-amino-1-(5'-phosphoribosyl)-4-imidazolecarboxamide isomerase resulting in a PhosphoribosylformiminoAICAR-phosphate, which reacts with L-glutamine through an imidazole glycerol phosphate synthase resulting in a L-glutamic acid, hydrogen ion, 5-aminoimidazole-4-carboxamide and a D-erythro-imidazole-glycerol-phosphate. D-erythro-imidazole-glycerol-phosphate reacts with a imidazoleglycerol-phosphate dehydratase / histidinol-phosphatase, dehydrating the compound and resulting in a imidazole acetol-phosphate. Next, imidazole acetol-phosphate reacts with L-glutamic acid through a histidinol-phosphate aminotransferase, releasing oxoglutaric acid and L-histidinol-phosphate. The latter compound interacts with water and a imidazoleglycerol-phosphate dehydratase / histidinol-phosphatase resulting in L-histidinol and phosphate. L-histidinol interacts with a NAD-driven histidinol dehydrogenase resulting in a Histidinal. Histidinal in turn reacts with water in a NAD driven histidinal dehydrogenase resulting in L-Histidine. L-Histidine then represses ATP phosphoribosyltransferase, regulation its own biosynthesis.

## References
PMID 3062174, PMID 8201624, PMID 9097040, PMID 3018428, PMID 9278503, PMID 3007936, PMID 2999081